A KEGG organism pathway
Organism: Methylobacterium sp. XJLW (Prokaryotes > Bacteria > Alphaproteobacteria > Methylobacterium)
Genes are placed on KEGG's reference pathway by orthology. The organism may not use every step.
Only part of this genome's gene assignments is listed here.

Reactions
* 2-Carboxy-2,5-dihydro-5-oxofuran-2-acetate <=> 2-Oxo-2,3-dihydrofuran-5-acetate. 2-Carboxy-2,5-dihydro-5-oxofuran-2-acetate <=> 2-Oxo-2,3-dihydrofuran-5-acetate + CO2 (R03470, EC 4.1.1.44). Catalysed by 4-carboxymuconolactone decarboxylase: A3862_07835, A3862_27960, A3862_29410.
* 3-Hydroxypimeloyl-CoA => 3-Oxopimeloyl-CoA. 3-Hydroxypimeloyl-CoA + NAD+ <=> 3-Oxopimeloyl-CoA + NADH + H+ (R05305, EC 1.1.1.35). Catalysed by 3-hydroxyacyl-CoA dehydrogenase / enoyl-CoA hydratase / 3-hydroxybutyryl-CoA epimerase: A3862_02210; 3-hydroxyacyl-CoA dehydrogenase: A3862_15060, A3862_25285.
* Crotonoyl-CoA => (S)-3-Hydroxybutanoyl-CoA. (S)-3-Hydroxybutanoyl-CoA <=> Crotonoyl-CoA + H2O (R03026, EC 4.2.1.17). Catalysed by enoyl-CoA hydratase: A3862_12530; 3-hydroxyacyl-CoA dehydrogenase / enoyl-CoA hydratase / 3-hydroxybutyryl-CoA epimerase: A3862_02210.
* (S)-3-Hydroxybutanoyl-CoA => Acetoacetyl-CoA. (S)-3-Hydroxybutanoyl-CoA + NADP+ <=> Acetoacetyl-CoA + NADPH + H+ (R01976, EC 1.1.1.157). Catalysed by 3-hydroxybutyryl-CoA dehydrogenase: A3862_05045, A3862_16990, A3862_21245.
* Acetoacetyl-CoA => Acetyl-CoA. 2 Acetyl-CoA <=> CoA + Acetoacetyl-CoA (R00238, EC 2.3.1.9). Catalysed by acetyl-CoA C-acetyltransferase: A3862_02225, A3862_05550, A3862_09135, A3862_25280, A3862_27095.
* 2-Pyrone-4,6-dicarboxylate => (1E)-4-Oxobut-1-ene-1,2,4-tricarboxylate. 2-Pyrone-4,6-dicarboxylate + H2O <=> (1E)-4-Oxobut-1-ene-1,2,4-tricarboxylate (R04277, EC 3.1.1.57). Catalysed by 2-pyrone-4,6-dicarboxylate lactonase: A3862_25200.

This pathway is Benzoate degradation - Methylobacterium sp. XJLW.
KEGG pathway metx00362
Class: Metabolism > Xenobiotics biodegradation and metabolism
